AGORA2 Streptococcus agalactiae LMG 15091: Glycerophospholipid metabolism
Organism: Streptococcus agalactiae LMG 15091
118 reactions and 16 genes.

1. 14-methyl-hexa-decanoyl-ACP[acyl-carrier-protein] transferase (AIHPDCOATA), EC 2.3.1.180
   14-methyl-hexa-decanoyl-ACP + CoA ⇌ acyl carrier protein + fa12coa,Anteiso-C17:0 CoA Anteisoheptadecanoyl-CoA  (cytosol)
   Genes: SAG0087_RS112555

2. 2-methylbutanoyl-CoA[acyl-carrier-protein] transferase (2MBCOATA), EC 2.3.1.180
   2-methylbutanoyl-CoA(4-) + acyl carrier protein ⇌ 2-methylbutanoyl-ACP,2-methylbutyryl-ACP + CoA  (cytosol)
   Genes: SAG0087_RS112555

3. 12-methyl-tetra-decanoyl-ACP[acyl-carrier-protein] transferase (AIPDCOATA), EC 2.3.1.180
   12-methyl-tetra-decanoyl-ACP + CoA ⇌ acyl carrier protein + fa4coa,Anteiso-C15:0 CoA Anteisopentadecanoyl-CoA  (cytosol)
   Genes: SAG0087_RS112555

4. 2-methylpropionyl-CoA[acyl-carrier-protein] transferase (IBCOATA), EC 2.3.1.180
   acyl carrier protein + isobutyryl-CoA(4-) ⇌ 2-methylpropionyl-ACP,isobutyryl-ACP + CoA  (cytosol)
   Genes: SAG0087_RS112555

5. 14-methyl-pentadecanoyl-ACP[acyl-carrier-protein] transferase (IHDCOATA), EC 2.3.1.180
   14-methyl-pentadecanoyl-ACP + CoA ⇌ acyl carrier protein + fa6coa,Iso-C16:0 CoA Isohexadecanoyl-CoA  (cytosol)
   Genes: SAG0087_RS112555

6. 15-methyl-hexa-decanoyl-ACP[acyl-carrier-protein] transferase (IHPDCOATA), EC 2.3.1.180
   15-methyl-hexa-decanoyl-ACP + CoA ⇌ acyl carrier protein + fa11coa, Iso-C17:0 CoA Isoheptadecanoyl-CoA  (cytosol)
   Genes: SAG0087_RS112555

7. 13-methyl-tetra-decanoyl-ACP[acyl-carrier-protein] transferase (IPDCOATA), EC 2.3.1.180
   13-methyl-tetra-decanoyl-ACP + CoA ⇌ acyl carrier protein + fa3coa,Iso-C15:0 CoA Isopentadecanoyl-CoA  (cytosol)
   Genes: SAG0087_RS112555

8. 12-methyl-tridecanoyl-ACP[acyl-carrier-protein] transferase (ITDCOATA), EC 2.3.1.180
   12-methyl-tridecanoyl-ACP + CoA ⇌ acyl carrier protein + fa1coa,Iso-C14:0 CoA Isotetradecanoyl-CoA  (cytosol)
   Genes: SAG0087_RS112555

9. 3-methylbutanoyl-CoA[acyl-carrier-protein] transferase (IVCOATA), EC 2.3.1.180
   acyl carrier protein + Isovaleryl-CoA ⇌ 3-methylbutanoyl-ACP,isovaleryl-ACP + CoA  (cytosol)
   Genes: SAG0087_RS112555

10. hexadecanoyl-ACP[acyl-carrier-protein] transferase (PMTCOATA), EC 2.3.1.180
   CoA + Palmitoyl-ACP (n-C16:0ACP) ⇌ acyl carrier protein + Palmitoyl-CoA (n-C16:0CoA)  (cytosol)
   Genes: SAG0087_RS112555

11. stearyl-ACP[acyl-carrier-protein] transferase (STCOATA), EC 2.3.1.180
   CoA + Octadecanoyl-ACP (n-C18:0ACP) ⇌ acyl carrier protein + Stearoyl-CoA (n-C18:0CoA)  (cytosol)
   Genes: SAG0087_RS112555

12. tetradecanoyl-ACP[acyl-carrier-protein] transferase (TDCOATA), EC 2.3.1.180
   CoA + Myristoyl-ACP (n-C14:0ACP) ⇌ acyl carrier protein + Tetradecanoyl-CoA (n-C14:0CoA)  (cytosol)
   Genes: SAG0087_RS112555

13. myristoyl-1-acylglycerol-3-phosphate O-acyltransferase (ACOAAGPAT140), EC 2.3.1.51
   1-tetradecanoyl-sn-glycerol 3-phosphate + Tetradecanoyl-CoA (n-C14:0CoA) → CoA + 1,2-ditetradecanoyl-sn-glycerol 3-phosphate  (cytosol)
   Genes: SAG0087_RS117585

14. CDP-diacylglycerol synthetase (n-C14:0) (DASYN140), EC 2.7.7.41
   CTP + H+ + 1,2-ditetradecanoyl-sn-glycerol 3-phosphate → CDP-1,2-ditetradecanoylglycerol + Diphosphate  (cytosol)
   Genes: SAG0087_RS116255

15. Phosphatidylglycerol synthase (n-C14:0) (PGSA140), EC 2.7.8.5
   CDP-1,2-ditetradecanoylglycerol + Glycerol 3-phosphate → CMP + H+ + Phosphatidylglycerophosphate (ditetradecanoyl, n-C14:0)  (cytosol)
   Genes: SAG0087_RS118810

16. phosphatidylglycerol phosphate phosphatase (n-C14:0) (PGPP140), EC 3.1.3.27
   H2O + Phosphatidylglycerophosphate (ditetradecanoyl, n-C14:0) → Phosphatidylglycerol (ditetradecanoyl, n-C14:0) + phosphate  (cytosol)
   Genes: SAG0087_RS113935

17. myristoyl-cardiolipin synthase (CLPNS140), EC 2.7.8.-
   2 Phosphatidylglycerol (ditetradecanoyl, n-C14:0) ⇌ cardiolipin (tetratetradecanoyl, n-C14:0) + Glycerol  (cytosol)
   Genes: SAG0087_RS111750

18. palmitoyl-cardiolipin synthase (CLPNS160), EC 2.7.8.-
   2 Phosphatidylglycerol (dihexadecanoyl, n-C16:0) ⇌ cardiolipin (tetrahexadecanoyl, n-C16:0) + Glycerol  (cytosol)
   Genes: SAG0087_RS111750

19. stearoyl-cardiolipin synthase (CLPNS180), EC 2.7.8.-
   2 Phosphatidylglycerol (dioctadecanoyl, n-C18:0) ⇌ cardiolipin (tetraoctadecanoyl, n-C18:0) + Glycerol  (cytosol)
   Genes: SAG0087_RS111750

20. anteisopentadecanoyl-cardiolipin synthase (CLPNSAI15), EC 2.7.8.-
   2 Phosphatidylglycerol (12-methyl-tetradecanoyl, anteiso-C15) ⇌ cardiolipin (12-methyl-tetradecanoyl, anteiso-C15) + Glycerol  (cytosol)
   Genes: SAG0087_RS111750

21. anteisoheptadecanoyl-cardiolipin synthase (CLPNSAI17), EC 2.7.8.-
   2 Phosphatidylglycerol (14-methyl-hexadecanoyl, anteiso-C17) ⇌ cardiolipin (14-methyl-hexadecanoyl, anteiso-C17) + Glycerol  (cytosol)
   Genes: SAG0087_RS111750

22. isotetradecanoyl-cardiolipin synthase (CLPNSI14), EC 2.7.8.-
   2 Phosphatidylglycerol (12-methyltridecanoyl, iso-C14) ⇌ cardiolipin (12-methyl-tridecanoyl, iso-C14) + Glycerol  (cytosol)
   Genes: SAG0087_RS111750

23. isopentadecanoyl-cardiolipin synthase (CLPNSI15), EC 2.7.8.-
   2 Phosphatidylglycerol (13-methyltetradecanoyl, iso-C15) ⇌ cardiolipin (13-methyl-tetradecanoyl, iso-C15) + Glycerol  (cytosol)
   Genes: SAG0087_RS111750

24. isohexadecanoyl-cardiolipin synthase (CLPNSI16), EC 2.7.8.-
   2 Phosphatidylglycerol (14-methylpentadecanoyl, iso-C16) ⇌ cardiolipin (14-methyl-pentadecanoyl, iso-C16) + Glycerol  (cytosol)
   Genes: SAG0087_RS111750

25. isoheptadecanoyl-cardiolipin synthase (CLPNSI17), EC 2.7.8.-
   2 Phosphatidylglycerol (15-methyl-hexadecanoyl, iso-C17) ⇌ cardiolipin (15-methyl-hexadecanoyl, iso-C17) + Glycerol  (cytosol)
   Genes: SAG0087_RS111750

26. Glycerol dehydrogenase (GLYCDx), EC 1.1.1.6
   Glycerol + NAD+ → glycerone + H+ + NADH  (cytosol)
   Genes: SAG0087_RS120325 or SAG0087_RS113045

27. Glycerol Kinase (GLYK), EC 2.7.1.30
   ATP + Glycerol → ADP + Glycerol 3-phosphate + H+  (cytosol)
   Genes: SAG0087_RS113330

28. glycerol-3-phosphate acyltransferase (C12:0) (G3PAT120), EC 2.3.1.15
   Dodecanoyl-ACP (n-C12:0ACP) + Glycerol 3-phosphate → 1-acyl-sn-glycerol 3-phosphate(2-) + acyl carrier protein  (cytosol)
   Genes: SAG0087_RS114670 and SAG0087_RS111270

29. 1-tetradecanoyl-sn-glycerol 3-phosphate O-acyltransferase (n-C12:0) (AGPAT120), EC 2.3.1.51
   1-acyl-sn-glycerol 3-phosphate(2-) + Dodecanoyl-ACP (n-C12:0ACP) → acyl carrier protein + 1,2-didodecanoyl-sn-glycerol 3-phosphate  (cytosol)
   Genes: SAG0087_RS117585

30. CDP-diacylglycerol synthetase (n-C12:0) (DASYN120), EC 2.7.7.41
   CTP + H+ + 1,2-didodecanoyl-sn-glycerol 3-phosphate → CDP-1,2-didodecanoylglycerol + Diphosphate  (cytosol)
   Genes: SAG0087_RS116255

31. Phosphatidylglycerol synthase (n-C12:0) (PGSA120), EC 2.7.8.5
   CDP-1,2-didodecanoylglycerol + Glycerol 3-phosphate → CMP + H+ + Phosphatidylglycerophosphate (didodecanoyl, n-C12:0)  (cytosol)
   Genes: SAG0087_RS118810

32. phosphatidylglycerol phosphate phosphatase (n-C14:0) (PGPP120), EC 3.1.3.27
   H2O + Phosphatidylglycerophosphate (didodecanoyl, n-C12:0) → Phosphatidylglycerol (didodecanoyl, n-C12:0) + phosphate  (cytosol)
   Genes: SAG0087_RS113935

33. glycerol-3-phosphate acyltransferase (C14:0) (G3PAT140), EC 2.3.1.15
   Glycerol 3-phosphate + Myristoyl-ACP (n-C14:0ACP) → 1-tetradecanoyl-sn-glycerol 3-phosphate + acyl carrier protein  (cytosol)
   Genes: SAG0087_RS111270 and SAG0087_RS114670

34. 1-tetradecanoyl-sn-glycerol 3-phosphate O-acyltransferase (n-C14:0) (AGPAT140), EC 2.3.1.51
   1-tetradecanoyl-sn-glycerol 3-phosphate + Myristoyl-ACP (n-C14:0ACP) → acyl carrier protein + 1,2-ditetradecanoyl-sn-glycerol 3-phosphate  (cytosol)
   Genes: SAG0087_RS117585

35. glycerol-3-phosphate acyltransferase (C14:1) (G3PAT141), EC 2.3.1.15
   Glycerol 3-phosphate + cis-tetradec-7-enoyl-[acyl-carrier protein] (n-C14:1) → 1-tetradec-7-enoyl-sn-glycerol 3-phosphate + acyl carrier protein  (cytosol)
   Genes: SAG0087_RS114670 and SAG0087_RS111270

36. 1-tetradec-7-enoyl-sn-glycerol 3-phosphate O-acyltransferase (n-C14:1) (AGPAT141), EC 2.3.1.51
   1-tetradec-7-enoyl-sn-glycerol 3-phosphate + cis-tetradec-7-enoyl-[acyl-carrier protein] (n-C14:1) → acyl carrier protein + 1,2-ditetradec-7-enoyl-sn-glycerol 3-phosphate  (cytosol)
   Genes: SAG0087_RS117585

37. CDP-diacylglycerol synthetase (n-C14:1) (DASYN141), EC 2.7.7.41
   CTP + H+ + 1,2-ditetradec-7-enoyl-sn-glycerol 3-phosphate → CDP-1,2-ditetradec-7-enoylglycerol + Diphosphate  (cytosol)
   Genes: SAG0087_RS116255

38. Phosphatidylglycerol synthase (n-C14:1) (PGSA141), EC 2.7.8.5
   CDP-1,2-ditetradec-7-enoylglycerol + Glycerol 3-phosphate → CMP + H+ + Phosphatidylglycerophosphate (ditetradec-7-enoyl, n-C14:1)  (cytosol)
   Genes: SAG0087_RS118810

39. phosphatidylglycerol phosphate phosphatase (n-C14:1) (PGPP141), EC 3.1.3.27
   H2O + Phosphatidylglycerophosphate (ditetradec-7-enoyl, n-C14:1) → Phosphatidylglycerol (ditetradec-7-enoyl, n-C14:1) + phosphate  (cytosol)
   Genes: SAG0087_RS113935

40. glycerol-3-phosphate acyltransferase (C16:0) (G3PAT160), EC 2.3.1.15
   Glycerol 3-phosphate + Palmitoyl-ACP (n-C16:0ACP) → 1-hexadecanoyl-sn-glycerol 3-phosphate + acyl carrier protein  (cytosol)
   Genes: SAG0087_RS114670 and SAG0087_RS111270

41. palmitoyl-1-acylglycerol-3-phosphate O-acyltransferase (ACOAAGPAT160), EC 2.3.1.51
   1-hexadecanoyl-sn-glycerol 3-phosphate + Palmitoyl-CoA (n-C16:0CoA) → CoA + 1,2-dihexadecanoyl-sn-glycerol 3-phosphate  (cytosol)
   Genes: SAG0087_RS117585

42. CDP-diacylglycerol synthetase (n-C16:0) (DASYN160), EC 2.7.7.41
   CTP + H+ + 1,2-dihexadecanoyl-sn-glycerol 3-phosphate → CDP-1,2-dihexadecanoylglycerol + Diphosphate  (cytosol)
   Genes: SAG0087_RS116255

43. Phosphatidylglycerol synthase (n-C16:0) (PGSA160), EC 2.7.8.5
   CDP-1,2-dihexadecanoylglycerol + Glycerol 3-phosphate → CMP + H+ + Phosphatidylglycerophosphate (dihexadecanoyl, n-C16:0)  (cytosol)
   Genes: SAG0087_RS118810

44. phosphatidylglycerol phosphate phosphatase (n-C16:0) (PGPP160), EC 3.1.3.27
   H2O + Phosphatidylglycerophosphate (dihexadecanoyl, n-C16:0) → Phosphatidylglycerol (dihexadecanoyl, n-C16:0) + phosphate  (cytosol)
   Genes: SAG0087_RS113935

45. 1-hexadecanoyl-sn-glycerol 3-phosphate O-acyltransferase (n-C16:0) (AGPAT160), EC 2.3.1.51
   1-hexadecanoyl-sn-glycerol 3-phosphate + Palmitoyl-ACP (n-C16:0ACP) → acyl carrier protein + 1,2-dihexadecanoyl-sn-glycerol 3-phosphate  (cytosol)
   Genes: SAG0087_RS117585

46. glycerol-3-phosphate acyltransferase (C16:1) (G3PAT161), EC 2.3.1.15
   Glycerol 3-phosphate + cis-hexadec-9-enoyl-[acyl-carrier protein] (n-C16:1) → 1-hexadec-9-enoyl-sn-glycerol 3-phosphate + acyl carrier protein  (cytosol)
   Genes: SAG0087_RS114670 and SAG0087_RS111270

47. 1-hexadec-7-enoyl-sn-glycerol 3-phosphate O-acyltransferase (n-C16:1) (AGPAT161), EC 2.3.1.51
   1-hexadec-9-enoyl-sn-glycerol 3-phosphate + cis-hexadec-9-enoyl-[acyl-carrier protein] (n-C16:1) → acyl carrier protein + 1,2-dihexadec-9-enoyl-sn-glycerol 3-phosphate  (cytosol)
   Genes: SAG0087_RS117585

48. CDP-diacylglycerol synthetase (n-C16:1) (DASYN161), EC 2.7.7.41
   CTP + H+ + 1,2-dihexadec-9-enoyl-sn-glycerol 3-phosphate → CDP-1,2-dihexadec-9-enoylglycerol + Diphosphate  (cytosol)
   Genes: SAG0087_RS116255

49. Phosphatidylglycerol synthase (n-C16:1) (PGSA161), EC 2.7.8.5
   CDP-1,2-dihexadec-9-enoylglycerol + Glycerol 3-phosphate → CMP + H+ + Phosphatidylglycerophosphate (dihexadec-9-enoyl, n-C16:1)  (cytosol)
   Genes: SAG0087_RS118810

50. phosphatidylglycerol phosphate phosphatase (n-C16:1) (PGPP161), EC 3.1.3.27
   H2O + Phosphatidylglycerophosphate (dihexadec-9-enoyl, n-C16:1) → Phosphatidylglycerol (dihexadec-9-enoyl, n-C16:1) + phosphate  (cytosol)
   Genes: SAG0087_RS113935

51. glycerol-3-phosphate acyltransferase (C18:0) (G3PAT180), EC 2.3.1.15
   Glycerol 3-phosphate + Octadecanoyl-ACP (n-C18:0ACP) → 1-octadecanoyl-sn-glycerol 3-phosphate + acyl carrier protein  (cytosol)
   Genes: SAG0087_RS111270 and SAG0087_RS114670

52. stearoyl-1-acylglycerol-3-phosphate O-acyltransferase (ACOAAGPAT180), EC 2.3.1.51
   1-octadecanoyl-sn-glycerol 3-phosphate + Stearoyl-CoA (n-C18:0CoA) → CoA + 1,2-dioctadecanoyl-sn-glycerol 3-phosphate  (cytosol)
   Genes: SAG0087_RS117585

53. CDP-diacylglycerol synthetase (n-C18:0) (DASYN180), EC 2.7.7.41
   CTP + H+ + 1,2-dioctadecanoyl-sn-glycerol 3-phosphate → CDP-1,2-dioctadecanoylglycerol + Diphosphate  (cytosol)
   Genes: SAG0087_RS116255

54. Phosphatidylglycerol synthase (n-C18:0) (PGSA180), EC 2.7.8.5
   CDP-1,2-dioctadecanoylglycerol + Glycerol 3-phosphate → CMP + H+ + Phosphatidylglycerophosphate (dioctadecanoyl, n-C18:0)  (cytosol)
   Genes: SAG0087_RS118810

55. phosphatidylglycerol phosphate phosphatase (n-C18:0) (PGPP180), EC 3.1.3.27
   H2O + Phosphatidylglycerophosphate (dioctadecanoyl, n-C18:0) → Phosphatidylglycerol (dioctadecanoyl, n-C18:0) + phosphate  (cytosol)
   Genes: SAG0087_RS113935

56. Phosphatidylserine syntase (n-C18:0) (PSSA180), EC 2.7.8.8
   CDP-1,2-dioctadecanoylglycerol + L-serine → CMP + H+ + phosphatidylserine (dioctadecanoyl, n-C18:0)  (cytosol)

57. Phosphatidylserine decarboxylase (n-C18:0) (PSD180), EC 4.1.1.65
   H+ + phosphatidylserine (dioctadecanoyl, n-C18:0) → CO2 + phosphatidylethanolamine (dioctadecanoyl, n-C18:0)  (cytosol)

58. 1-octadecanoyl-sn-glycerol 3-phosphate O-acyltransferase (n-C18:0) (AGPAT180), EC 2.3.1.51
   1-octadecanoyl-sn-glycerol 3-phosphate + Octadecanoyl-ACP (n-C18:0ACP) → acyl carrier protein + 1,2-dioctadecanoyl-sn-glycerol 3-phosphate  (cytosol)
   Genes: SAG0087_RS117585

59. glycerol-3-phosphate acyltransferase (C18:1) (G3PAT181), EC 2.3.1.15
   Glycerol 3-phosphate + cis-octadec-11-enoyl-[acyl-carrier protein] (n-C18:1) → 1-octadec-11-enoyl-sn-glycerol 3-phosphate + acyl carrier protein  (cytosol)
   Genes: SAG0087_RS111270 and SAG0087_RS114670

60. 1-octadec-7-enoyl-sn-glycerol 3-phosphate O-acyltransferase (n-C18:1) (AGPAT181), EC 2.3.1.51
   1-octadec-11-enoyl-sn-glycerol 3-phosphate + cis-octadec-11-enoyl-[acyl-carrier protein] (n-C18:1) → acyl carrier protein + 1,2-dioctadec-11-enoyl-sn-glycerol 3-phosphate  (cytosol)
   Genes: SAG0087_RS117585

61. CDP-diacylglycerol synthetase (n-C18:1) (DASYN181), EC 2.7.7.41
   CTP + H+ + 1,2-dioctadec-11-enoyl-sn-glycerol 3-phosphate → CDP-1,2-dioctadec-11-enoylglycerol + Diphosphate  (cytosol)
   Genes: SAG0087_RS116255

62. Phosphatidylglycerol synthase (n-C18:1) (PGSA181), EC 2.7.8.5
   CDP-1,2-dioctadec-11-enoylglycerol + Glycerol 3-phosphate → CMP + H+ + Phosphatidylglycerophosphate (dioctadec-11-enoyl, n-C18:1)  (cytosol)
   Genes: SAG0087_RS118810

63. phosphatidylglycerol phosphate phosphatase (n-C18:1) (PGPP181), EC 3.1.3.27
   H2O + Phosphatidylglycerophosphate (dioctadec-11-enoyl, n-C18:1) → Phosphatidylglycerol (dioctadec-11-enoyl, n-C18:1) + phosphate  (cytosol)
   Genes: SAG0087_RS113935

64. anteisopentadecanoyl-glycerol-3-phosphate O-acyltransferase (G3PATAI15), EC 2.3.1.15
   fa4coa,Anteiso-C15:0 CoA Anteisopentadecanoyl-CoA + Glycerol 3-phosphate + H+ → 1-anteisopentadecanoyl-sn-glycerol 3-phosphate (12-methyl-tetradecanoyl, anteiso-C15) + CoA  (cytosol)
   Genes: SAG0087_RS114670 and SAG0087_RS111270

65. anteisopentadecanoyl-1-acylglycerol-3-phosphate O-acyltransferase (ACOAAGPATAI15), EC 2.3.1.51
   1-anteisopentadecanoyl-sn-glycerol 3-phosphate (12-methyl-tetradecanoyl, anteiso-C15) + fa4coa,Anteiso-C15:0 CoA Anteisopentadecanoyl-CoA → CoA + H+ + 1,2-dianteisopentadecanoyl-sn-glycerol 3-phosphate (12-methyl-tetradecanoyl, anteiso-C15)  (cytosol)
   Genes: SAG0087_RS117585

66. anteisopentadecanoyl-phosphatidate cytidylyltransferase (DASYNAI15), EC 2.7.7.41
   CTP + H+ + 1,2-dianteisopentadecanoyl-sn-glycerol 3-phosphate (12-methyl-tetradecanoyl, anteiso-C15) → CDP-1,2-dianteisopentadecanoylglycerol (12-methyl-tetradecanoyl, anteiso-C15) + Diphosphate  (cytosol)
   Genes: SAG0087_RS116255

67. anteisopentadecanoyl-CDPdiacylglycerolsn-glycerol-3-phosphate 3-phosphatidyltransferase (PGSAAI15), EC 2.7.8.5
   CDP-1,2-dianteisopentadecanoylglycerol (12-methyl-tetradecanoyl, anteiso-C15) + Glycerol 3-phosphate → CMP + H+ + Phosphatidylglycerophosphate (12-methyl-tetradecanoyl, anteiso-C15)  (cytosol)
   Genes: SAG0087_RS118810

68. anteisopentadecanoyl-Phosphatidylglycerophosphate phosphohydrolase (PGPPAI15), EC 3.1.3.27
   H2O + Phosphatidylglycerophosphate (12-methyl-tetradecanoyl, anteiso-C15) → Phosphatidylglycerol (12-methyl-tetradecanoyl, anteiso-C15) + phosphate  (cytosol)
   Genes: SAG0087_RS113935

69. anteisoheptadecanoyl-glycerol-3-phosphate O-acyltransferase (G3PATAI17), EC 2.3.1.15
   fa12coa,Anteiso-C17:0 CoA Anteisoheptadecanoyl-CoA + Glycerol 3-phosphate → 1-anteisoheptadecanoyl-sn-glycerol 3-phosphate (14-methyl-hexadecanoyl, anteiso-C17) + CoA  (cytosol)
   Genes: SAG0087_RS114670 and SAG0087_RS111270

70. anteisoheptadecanoyl-1-acylglycerol-3-phosphate O-acyltransferase (ACOAAGPATAI17), EC 2.3.1.51
   1-anteisoheptadecanoyl-sn-glycerol 3-phosphate (14-methyl-hexadecanoyl, anteiso-C17) + fa12coa,Anteiso-C17:0 CoA Anteisoheptadecanoyl-CoA → CoA + 1,2-dianteisoheptadecanoyl-sn-glycerol 3-phosphate (14-methyl-hexadecanoyl, anteiso-C17)  (cytosol)
   Genes: SAG0087_RS117585

71. anteisoheptadecanoyl-phosphatidate cytidylyltransferase (DASYNAI17), EC 2.7.7.41
   CTP + H+ + 1,2-dianteisoheptadecanoyl-sn-glycerol 3-phosphate (14-methyl-hexadecanoyl, anteiso-C17) → CDP-1,2-dianteisoheptadecanoylglycerol (14-methyl-hexadecanoyl, anteiso-C17) + Diphosphate  (cytosol)
   Genes: SAG0087_RS116255

72. anteisoheptadecanoyl-CDPdiacylglycerolsn-glycerol-3-phosphate 3-phosphatidyltransferase (PGSAAI17), EC 2.7.8.5
   CDP-1,2-dianteisoheptadecanoylglycerol (14-methyl-hexadecanoyl, anteiso-C17) + Glycerol 3-phosphate → CMP + H+ + Phosphatidylglycerophosphate (14-methyl-hexadecanoyl, anteiso-C17)  (cytosol)
   Genes: SAG0087_RS118810

73. anteisoheptadecanoyl-Phosphatidylglycerophosphate phosphohydrolase (PGPPAI17), EC 3.1.3.27
   H2O + Phosphatidylglycerophosphate (14-methyl-hexadecanoyl, anteiso-C17) → Phosphatidylglycerol (14-methyl-hexadecanoyl, anteiso-C17) + phosphate  (cytosol)
   Genes: SAG0087_RS113935

74. anteisoheptadecanoyl-CDPdiacylglycerol-serine O-phosphatidyltransferase (PSSAAI17), EC 2.7.8.8
   CDP-1,2-dianteisoheptadecanoylglycerol (14-methyl-hexadecanoyl, anteiso-C17) + L-serine → CMP + H+ + Phosphatidylserine (14-methyl-hexadecanoyl, anteiso-C17)  (cytosol)

75. anteisoheptadecanoyl-phosphatidylserine decarboxylase (PSDAI17), EC 4.1.1.65
   H+ + Phosphatidylserine (14-methyl-hexadecanoyl, anteiso-C17) → CO2 + Phosphatidylethanolamine (14-methyl-hexadecanoyl, anteiso-C17)  (cytosol)

76. isotetradecanoyl-glycerol-3-phosphate O-acyltransferase (G3PATI14), EC 2.3.1.15
   Glycerol 3-phosphate + H+ + fa1coa,Iso-C14:0 CoA Isotetradecanoyl-CoA → 1-isotetradecanoyl-sn-glycerol 3-phosphate (12-methyl-tridecanoyl, iso-C14) + CoA  (cytosol)
   Genes: SAG0087_RS114670 and SAG0087_RS111270

77. isotetradecanoyl-1-acylglycerol-3-phosphate O-acyltransferase (ACOAAGPATI14), EC 2.3.1.51
   1-isotetradecanoyl-sn-glycerol 3-phosphate (12-methyl-tridecanoyl, iso-C14) + fa1coa,Iso-C14:0 CoA Isotetradecanoyl-CoA → CoA + H+ + 1,2-diisotetradecanoyl-sn-glycerol 3-phosphate (12-methyl-tridecanoyl, iso-C14)  (cytosol)
   Genes: SAG0087_RS117585

78. isotetradecanoyl-phosphatidate cytidylyltransferase (DASYNI14), EC 2.7.7.41
   CTP + H+ + 1,2-diisotetradecanoyl-sn-glycerol 3-phosphate (12-methyl-tridecanoyl, iso-C14) → CDP-1,2-diisotetradecanoylglycerol (12-methyl-tridecanoyl, iso-C14) + Diphosphate  (cytosol)
   Genes: SAG0087_RS116255

79. isotetradecanoyl-CDPdiacylglycerolsn-glycerol-3-phosphate 3-phosphatidyltransferase (PGSAI14), EC 2.7.8.5
   CDP-1,2-diisotetradecanoylglycerol (12-methyl-tridecanoyl, iso-C14) + Glycerol 3-phosphate → CMP + H+ + Phosphatidylglycerophosphate (12-methyltridecanoyl, iso-C14)  (cytosol)
   Genes: SAG0087_RS118810

80. isotetradecanoyl-Phosphatidylglycerophosphate phosphohydrolase (PGPPI14), EC 3.1.3.27
   H2O + Phosphatidylglycerophosphate (12-methyltridecanoyl, iso-C14) → Phosphatidylglycerol (12-methyltridecanoyl, iso-C14) + phosphate  (cytosol)
   Genes: SAG0087_RS113935

81. isopentadecanoyl-glycerol-3-phosphate O-acyltransferase (G3PATI15), EC 2.3.1.15
   Glycerol 3-phosphate + H+ + fa3coa,Iso-C15:0 CoA Isopentadecanoyl-CoA → 1-isopentadecanoyl-sn-glycerol 3-phosphate (13-methyl-tetradecanoyl, iso-C15) + CoA  (cytosol)
   Genes: SAG0087_RS111270 and SAG0087_RS114670

82. isopentadecanoyl-1-acylglycerol-3-phosphate O-acyltransferase (ACOAAGPATI15), EC 2.3.1.51
   1-isopentadecanoyl-sn-glycerol 3-phosphate (13-methyl-tetradecanoyl, iso-C15) + fa3coa,Iso-C15:0 CoA Isopentadecanoyl-CoA → CoA + H+ + 1,2-diisopentadecanoyl-sn-glycerol 3-phosphate (13-methyl-tetradecanoyl, iso-C15)  (cytosol)
   Genes: SAG0087_RS117585

83. isopentadecanoyl-phosphatidate cytidylyltransferase (DASYNI15), EC 2.7.7.41
   CTP + H+ + 1,2-diisopentadecanoyl-sn-glycerol 3-phosphate (13-methyl-tetradecanoyl, iso-C15) → CDP-1,2-diisopentadecanoylglycerol (13-methyl-tetradecanoyl, iso-C15) + Diphosphate  (cytosol)
   Genes: SAG0087_RS116255

84. isopentadecanoyl-CDPdiacylglycerolsn-glycerol-3-phosphate 3-phosphatidyltransferase (PGSAI15), EC 2.7.8.5
   CDP-1,2-diisopentadecanoylglycerol (13-methyl-tetradecanoyl, iso-C15) + Glycerol 3-phosphate → CMP + H+ + Phosphatidylglycerophosphate (13-methyltetradecanoyl, iso-C15)  (cytosol)
   Genes: SAG0087_RS118810

85. isopentadecanoyl-Phosphatidylglycerophosphate phosphohydrolase (PGPPI15), EC 3.1.3.27
   H2O + Phosphatidylglycerophosphate (13-methyltetradecanoyl, iso-C15) → Phosphatidylglycerol (13-methyltetradecanoyl, iso-C15) + phosphate  (cytosol)
   Genes: SAG0087_RS113935

86. isohexadecanoyl-glycerol-3-phosphate O-acyltransferase (G3PATI16), EC 2.3.1.15
   Glycerol 3-phosphate + H+ + fa6coa,Iso-C16:0 CoA Isohexadecanoyl-CoA → 1-isohexadecanoyl-sn-glycerol 3-phosphate (14-methyl-pentadecanoyl, iso-C16) + CoA  (cytosol)
   Genes: SAG0087_RS111270 and SAG0087_RS114670

87. isohexadecanoyl-1-acylglycerol-3-phosphate O-acyltransferase (ACOAAGPATI16), EC 2.3.1.51
   1-isohexadecanoyl-sn-glycerol 3-phosphate (14-methyl-pentadecanoyl, iso-C16) + fa6coa,Iso-C16:0 CoA Isohexadecanoyl-CoA → CoA + H+ + 1,2-diisohexadecanoyl-sn-glycerol 3-phosphate (14-methyl-pentadecanoyl, iso-C16)  (cytosol)
   Genes: SAG0087_RS117585

88. isohexadecanoyl-phosphatidate cytidylyltransferase (DASYNI16), EC 2.7.7.41
   CTP + H+ + 1,2-diisohexadecanoyl-sn-glycerol 3-phosphate (14-methyl-pentadecanoyl, iso-C16) → CDP-1,2-diisohexadecanoylglycerol (14-methyl-pentadecanoyl, iso-C16) + Diphosphate  (cytosol)
   Genes: SAG0087_RS116255

89. isohexadecanoyl-CDPdiacylglycerolsn-glycerol-3-phosphate 3-phosphatidyltransferase (PGSAI16), EC 2.7.8.5
   CDP-1,2-diisohexadecanoylglycerol (14-methyl-pentadecanoyl, iso-C16) + Glycerol 3-phosphate → CMP + H+ + Phosphatidylglycerophosphate (14-methylpentadecanoyl, iso-C16)  (cytosol)
   Genes: SAG0087_RS118810

90. isohexadecanoyl-Phosphatidylglycerophosphate phosphohydrolase (PGPPI16), EC 3.1.3.27
   H2O + Phosphatidylglycerophosphate (14-methylpentadecanoyl, iso-C16) → Phosphatidylglycerol (14-methylpentadecanoyl, iso-C16) + phosphate  (cytosol)
   Genes: SAG0087_RS113935

91. isoheptadecanoyl-glycerol-3-phosphate O-acyltransferase (G3PATI17), EC 2.3.1.15
   Glycerol 3-phosphate + fa11coa, Iso-C17:0 CoA Isoheptadecanoyl-CoA → 1-isoheptadecanoyl-sn-glycerol 3-phosphate (15-methyl-hexadecanoyl, iso-C17) + CoA  (cytosol)
   Genes: SAG0087_RS114670 and SAG0087_RS111270

92. isoheptadecanoyl-1-acylglycerol-3-phosphate O-acyltransferase (ACOAAGPATI17), EC 2.3.1.51
   1-isoheptadecanoyl-sn-glycerol 3-phosphate (15-methyl-hexadecanoyl, iso-C17) + fa11coa, Iso-C17:0 CoA Isoheptadecanoyl-CoA → CoA + 1,2-diisoheptadecanoyl-sn-glycerol 3-phosphate (15-methyl-hexadecanoyl, iso-C17)  (cytosol)
   Genes: SAG0087_RS117585

93. isoheptadecanoyl-phosphatidate cytidylyltransferase (DASYNI17), EC 2.7.7.41
   CTP + H+ + 1,2-diisoheptadecanoyl-sn-glycerol 3-phosphate (15-methyl-hexadecanoyl, iso-C17) → CDP-1,2-diisoheptadecanoylglycerol (15-methyl-hexadecanoyl, iso-C17) + Diphosphate  (cytosol)
   Genes: SAG0087_RS116255

94. isoheptadecanoyl-CDPdiacylglycerolsn-glycerol-3-phosphate 3-phosphatidyltransferase (PGSAI17), EC 2.7.8.5
   CDP-1,2-diisoheptadecanoylglycerol (15-methyl-hexadecanoyl, iso-C17) + Glycerol 3-phosphate → CMP + H+ + Phosphatidylglycerophosphate (15-methyl-hexadecanoyl, iso-C17)  (cytosol)
   Genes: SAG0087_RS118810

95. isoheptadecanoyl-Phosphatidylglycerophosphate phosphohydrolase (PGPPI17), EC 3.1.3.27
   H2O + Phosphatidylglycerophosphate (15-methyl-hexadecanoyl, iso-C17) → Phosphatidylglycerol (15-methyl-hexadecanoyl, iso-C17) + phosphate  (cytosol)
   Genes: SAG0087_RS113935

96. isoheptadecanoyl-CDPdiacylglycerol-serine O-phosphatidyltransferase (PSSAI17), EC 2.7.8.8
   CDP-1,2-diisoheptadecanoylglycerol (15-methyl-hexadecanoyl, iso-C17) + L-serine → CMP + H+ + Phosphatidylserine (15-methyl-hexadecanoyl, iso-C17)  (cytosol)

97. isoheptadecanoyl-phosphatidylserine decarboxylase (PSDI17), EC 4.1.1.65
   H+ + Phosphatidylserine (15-methyl-hexadecanoyl, iso-C17) → CO2 + Phosphatidylethanolamine (15-methyl-hexadecanoyl, iso-C17)  (cytosol)

98. glycerol-3-phosphate cytidylyltransferase (G3PCT), EC 2.7.7.39
   CTP + Glycerol 3-phosphate + H+ → CDPglycerol + Diphosphate  (cytosol)

99. Glycerol-3-Phosphate Dehydrogenase (NAD) (G3PD1), EC 1.1.1.94
   Glycerol 3-phosphate + NAD+ ⇌ Dihydroxyacetone phosphate + H+ + NADH  (cytosol)
   Genes: SAG0087_RS112995

100. glycerol-3-phosphate dehydrogenase (NADP) (G3PD2), EC 1.1.1.94
   Glycerol 3-phosphate + NADP+ → Dihydroxyacetone phosphate + H+ + NADPH  (cytosol)
   Genes: SAG0087_RS112995

101. glycerol 3 phosphate oxidase (G3PO), EC 1.1.3.21
   Glycerol 3-phosphate + O2 → Dihydroxyacetone phosphate + Hydrogen peroxide  (cytosol)
   Genes: SAG0087_RS113325

102. apolipoprotein N acyl transferase (APAT), EC 2.3.1.-
   Acetyl-CoA + H2O + 2,3,4,5-Tetrahydrodipicolinate ⇌ N Acetyl L 2 amino 6 oxopimelate + CoA  (cytosol)
   Genes: 1154820.3.1372.peg

103. diacylglycerol kinase (n-C12:0) (DAGK120), EC 2.7.1.107
   1,2-Diacyl-sn-glycerol (didodecanoyl, n-C12:0) + ATP → ADP + H+ + 1,2-didodecanoyl-sn-glycerol 3-phosphate  (cytosol)
   Genes: SAG0087_RS116075

104. diacylglycerol kinase (n-C14:0) (DAGK140), EC 2.7.1.107
   1,2-Diacyl-sn-glycerol (ditetradecanoyl, n-C14:0) + ATP → ADP + H+ + 1,2-ditetradecanoyl-sn-glycerol 3-phosphate  (cytosol)
   Genes: SAG0087_RS116075

105. diacylglycerol kinase (n-C14:1) (DAGK141), EC 2.7.1.107
   1,2-Diacyl-sn-glycerol (ditetradec-7-enoyl, n-C14:1) + ATP → ADP + H+ + 1,2-ditetradec-7-enoyl-sn-glycerol 3-phosphate  (cytosol)
   Genes: SAG0087_RS116075

106. diacylglycerol kinase (n-C16:0) (DAGK160), EC 2.7.1.107
   1,2-Diacyl-sn-glycerol (dihexadecanoyl, n-C16:0) + ATP → ADP + H+ + 1,2-dihexadecanoyl-sn-glycerol 3-phosphate  (cytosol)
   Genes: SAG0087_RS116075

107. diacylglycerol kinase (n-C16:1) (DAGK161), EC 2.7.1.107
   1,2-Diacyl-sn-glycerol (dihexadec-9-enoyl, n-C16:1) + ATP → ADP + H+ + 1,2-dihexadec-9-enoyl-sn-glycerol 3-phosphate  (cytosol)
   Genes: SAG0087_RS116075

108. diacylglycerol kinase (n-C18:0) (DAGK180), EC 2.7.1.107
   1,2-Diacyl-sn-glycerol (dioctadecanoyl, n-C18:0) + ATP → ADP + H+ + 1,2-dioctadecanoyl-sn-glycerol 3-phosphate  (cytosol)
   Genes: SAG0087_RS116075

109. diacylglycerol kinase (n-C18:1) (DAGK181), EC 2.7.1.107
   1,2-Diacyl-sn-glycerol (dioctadec-11-enoyl, n-C18:1) + ATP → ADP + H+ + 1,2-dioctadec-11-enoyl-sn-glycerol 3-phosphate  (cytosol)
   Genes: SAG0087_RS116075

110. Glycerophosphodiester Phosphodiesterase (Glycerophosphocholine) (GPDDA1), EC 3.1.4.2, 3.1.4.46
   sn-Glycero-3-phosphocholine + H2O → Choline + Glycerol 3-phosphate + H+  (cytosol)
   Genes: SAG0087_RS119020

111. Glycerophosphodiester phosphodiesterase (Glycerophosphoethanolamine) (GPDDA2), EC 3.1.4.46
   sn-Glycero-3-phosphoethanolamine + H2O → Ethanolamine + Glycerol 3-phosphate + H+  (cytosol)
   Genes: SAG0087_RS119020

112. Glycerophosphodiester phosphodiesterase (Glycerophosphoglycerol) (GPDDA4), EC 3.1.4.46
   Glycerophosphoglycerol + H2O → Glycerol 3-phosphate + Glycerol + H+  (cytosol)
   Genes: SAG0087_RS119020

113. anteisoheptadecanoyl-Diacylglycerol kinase (IAHDGK), EC 2.7.1.107
   1,2-Dianteisoheptadecanoyl-sn-glycerol + ATP → ADP + H+ + 1,2-dianteisoheptadecanoyl-sn-glycerol 3-phosphate (14-methyl-hexadecanoyl, anteiso-C17)  (cytosol)
   Genes: SAG0087_RS116075

114. anteisopentadecanoyl-Diacylglycerol kinase (IAPDGK), EC 2.7.1.107
   1,2-Dianteisopentadecanoyl-sn-glycerol + ATP → ADP + H+ + 1,2-dianteisopentadecanoyl-sn-glycerol 3-phosphate (12-methyl-tetradecanoyl, anteiso-C15)  (cytosol)
   Genes: SAG0087_RS116075

115. isoheptadecanoyl-Diacylglycerol kinase (IHDGK), EC 2.7.1.107
   1,2-Diisoheptadecanoyl-sn-glycerol + ATP → ADP + H+ + 1,2-diisoheptadecanoyl-sn-glycerol 3-phosphate (15-methyl-hexadecanoyl, iso-C17)  (cytosol)
   Genes: SAG0087_RS116075

116. isohexadecanoyl-Diacylglycerol kinase (IHXDGK), EC 2.7.1.107
   1,2-Diisohexadecanoyl-sn-glycerol + ATP → ADP + H+ + 1,2-diisohexadecanoyl-sn-glycerol 3-phosphate (14-methyl-pentadecanoyl, iso-C16)  (cytosol)
   Genes: SAG0087_RS116075

117. isopentadecanoyl-Diacylglycerol kinase (IPDGK), EC 2.7.1.107
   1,2-Diisopentadecanoyl-sn-glycerol + ATP → ADP + H+ + 1,2-diisopentadecanoyl-sn-glycerol 3-phosphate (13-methyl-tetradecanoyl, iso-C15)  (cytosol)
   Genes: SAG0087_RS116075

118. isotetradecanoyl-Diacylglycerol kinase (ITDGK), EC 2.7.1.107
   1,2-Diisotetradecanoyl-sn-glycerol + ATP → ADP + H+ + 1,2-diisotetradecanoyl-sn-glycerol 3-phosphate (12-methyl-tridecanoyl, iso-C14)  (cytosol)
   Genes: SAG0087_RS116075

Genes: SAG0087_RS112555, SAG0087_RS117585, 1154820.3.1372.peg, SAG0087_RS111750, SAG0087_RS116075, SAG0087_RS116255, SAG0087_RS114670, SAG0087_RS111270, SAG0087_RS112995, SAG0087_RS113325, SAG0087_RS120325, SAG0087_RS113045, SAG0087_RS113330, SAG0087_RS119020, SAG0087_RS113935, SAG0087_RS118810